bin_003 (David-Lee86/min-com-choc): ammonia assimilation cycle III
Organism: an organism or community that the file does not name
3 reactions and 2 genes.

reaction | equation | compartment | EC | gene rule | PMID
RXN-20084: L-Glutamate:NADP+ oxidoreductase (deaminating) | ammonia + 2-oxoglutarate + NADPH + 2 H+ -> L-glutamate + NADP+ + H2O | cytosol | - | - | -
GLUTAMINESYN-RXN: L-Glutamate:ammonia ligase (ADP-forming) | ammonium + L-glutamate + ATP -> H+ + L-glutamine + ADP + phosphate | cytosol | - | (bin_003_contig3_501696_503111_-) or (bin_003_contig2_15874_17574_-) | -
GLUTAMIN-RXN: L-Glutamine amidohydrolase | L-glutamine + H2O -> L-glutamate + ammonia + H+ | cytosol | - | - | -

Genes: bin_003_contig3_501696_503111_-, bin_003_contig2_15874_17574_-